One subsystem of iECO103_1326 (pascalaldo/bigg_models_data), a genome-scale metabolic model of an organism or community that the file does not name: 6 reactions and 10 genes.
The model file names no subsystems; reactions are grouped by the subsystem or pathway that their identifiers have in BiGG, VMH, KEGG or MetaCyc, so a group may be only a fragment of its pathway.

1. glutaminase, EC 1.4.1.13, 1.4.7.1, 3.5.1.2
   L-Glutamine + H2O → L-Glutamate + Ammonium  (periplasm)
   Genes: ECO103_3540

2. glutamine synthetase, EC 6.3.1.2
   ATP + L-Glutamate + Ammonium → ADP + L-Glutamine + H+ + Phosphate  (cytosol)
   Genes: ECO103_4301 or ECO103_1461

3. glutaminase, EC 1.4.1.13, 1.4.7.1, 3.5.1.2
   L-Glutamine + H2O → L-Glutamate + Ammonium  (cytosol)
   Genes: ECO103_2001 or ECO103_0461 or ECO103_1654

4. Glutamate Decarboxylase, EC 4.1.1.15
   L-Glutamate + H+ → 4-Aminobutanoate + CO2  (cytosol)
   Genes: ECO103_1620

5. glutamate dehydrogenase (NADP), EC 1.4.1.13, 1.4.1.3, 1.4.1.4
   L-Glutamate + H2O + NADP+ ⇌ 2-Oxoglutarate + H+ + NADPH + Ammonium  (cytosol)
   Genes: ECO103_1954

6. glutamate synthase (NADPH), EC 1.4.1.13
   2-Oxoglutarate + L-Glutamine + H+ + NADPH → 2 L-Glutamate + NADP+  (cytosol)
   Genes: ECO103_3959 and ECO103_3960

Subsystem: Glutamate metabolism